One subsystem of CA (cumbof/muODE), a genome-scale metabolic model of an organism or community that the file does not name: 3 reactions and 3 genes.

1. ATP phosphohydrolase (protein-secreting), EC 7.1.2.2
   H2O + ATP -> Phosphate + H+ + ADP  (cytosol)
   Genes: AAVN02000007_1_103 or AAVN02000009_1_18
   KEGG R00086; MetaNetX MNXR96131

2. Maltose-ABC transport, EC 3.6.3.18, 3.6.3.19, 3.A.1.1.-
   H2O [cytosol] + ATP [cytosol] + Maltose [extracellular space] -> Phosphate [cytosol] + H+ [cytosol] + Maltose [cytosol] + ADP [cytosol]
   Genes: AAVN02000009_1_15 or AAVN02000009_1_18
   MetaNetX MNXR101362

3. ATP phosphohydrolase (disaccharide-importing), EC 7.5.2.1
   H2O [cytosol] + ATP [cytosol] + Amylotriose [extracellular space] -> Phosphate [cytosol] + H+ [cytosol] + ADP [cytosol] + Amylotriose [cytosol]
   Genes: AAVN02000009_1_18
   MetaNetX MNXR101358

Subsystem: EXC-STARCH-N27